MAGs_co_1366 (ParkinsonLab/ChickenGIT_modeling): platensimycin biosynthesis
Organism: an organism or community that the file does not name
23 reactions and 2 genes.

1. L-Aspartate-4-semialdehyde:NADP+ oxidoreductase (phosphorylating), EC 1.2.1.11
   Phosphate + NADP + L-Aspartate4-semialdehyde <-> H+ + NADPH + 4-Phospho-L-aspartate  (cytosol)
   Genes: MAGs_co_1366_fna6_19329_18328
   KEGG R02291; MetaNetX MNXR96039

2. 3-Hydroxypropionyl-CoA hydro-lyase, EC 4.2.1.17
   3-Hydroxypropanoyl-CoA <-> H2O + Acrylyl-CoA  (cytosol)
   Genes: MAGs_co_1366_fna43_10146_10916
   KEGG R03045; MetaNetX MNXR100691

3. 3-Hydroxyisopentyl-CoA hydro-lyase, EC 4.2.1.17
   3-Hydroxyisovaleryl-CoA <-> H2O + H+ + Dimethylacryloyl-CoA  (cytosol)
   Genes: MAGs_co_1366_fna43_10146_10916
   KEGG R04137; MetaNetX MNXR97882

4. (S)-3-Hydroxydodecanoyl-CoA hydro-lyase, EC 4.2.1.17
   (S)-3-Hydroxydodecanoyl-CoA <-> H2O + (2E)-Dodecenoyl-CoA  (cytosol)
   Genes: MAGs_co_1366_fna43_10146_10916
   KEGG R04170; MetaNetX MNXR97890

5. (2S,3S)-3-Hydroxy-2-methylbutanoyl-CoA hydro-liase, EC 4.2.1.17
   2-methyl-3-hydroxy-butyryl-CoA <-> H2O + Tiglyl-CoA  (cytosol)
   Genes: MAGs_co_1366_fna43_10146_10916
   KEGG R04204; MetaNetX MNXR97894

6. Enoyl-CoA-hydratase-1, EC 4.2.1.17
   H2O + H+ + Tiglyl-CoA <-> 3-Hydroxy-2-methyl-butyryl-CoA  (cytosol)
   Genes: MAGs_co_1366_fna43_10146_10916

7. (S)-3-Hydroxyisobutyryl-CoA hydro-lyase, EC 4.2.1.17
   H2O + Methacrylyl-CoA <-> (S)-3-Hydroxyisobutyryl-CoA  (cytosol)
   Genes: MAGs_co_1366_fna43_10146_10916
   MetaNetX MNXR97885

8. (S)-3-Hydroxyhexadecanoyl-CoA hydro-lyase, EC 4.2.1.17
   (S)-3-Hydroxyhexadecanoyl-CoA <-> H2O + (2E)-Hexadecenoyl-CoA  (cytosol)
   Genes: MAGs_co_1366_fna43_10146_10916
   KEGG R04738; MetaNetX MNXR97892

9. (S)-3-Hydroxytetradecanoyl-CoA hydro-lyase, EC 4.2.1.17
   (S)-3-Hydroxytetradecanoyl-CoA <-> H2O + (2E)-Tetradecenoyl-CoA  (cytosol)
   Genes: MAGs_co_1366_fna43_10146_10916
   KEGG R04740; MetaNetX MNXR97891

10. (S)-Hydroxydecanoyl-CoA hydro-lyase, EC 4.2.1.17
   (S)-Hydroxydecanoyl-CoA <-> H2O + (2E)-Decenoyl-CoA  (cytosol)
   Genes: MAGs_co_1366_fna43_10146_10916
   KEGG R04744; MetaNetX MNXR97889

11. (S)-Hydroxyoctanoyl-CoA hydro-lyase, EC 4.2.1.17
   (S)-Hydroxyoctanoyl-CoA <-> H2O + (2E)-Octenoyl-CoA  (cytosol)
   Genes: MAGs_co_1366_fna43_10146_10916
   KEGG R04746; MetaNetX MNXR97888

12. (S)-Hydroxyhexanoyl-CoA hydro-lyase, EC 4.2.1.17
   (S)-Hydroxyhexanoyl-CoA <-> H2O + (2E)-Hexenoyl-CoA  (cytosol)
   Genes: MAGs_co_1366_fna43_10146_10916
   KEGG R04749; MetaNetX MNXR97886

13. cis-2-Methyl-5-isopropylhexa-2,5-dienoyl-CoA hydro-lyase, EC 4.2.1.17
   H2O + cis-2-Methyl-5-isopropylhexa-2,5-dienoyl-CoA <-> 3-Hydroxy-2,6-dimethyl-5-methylene-heptanoyl-CoA  (cytosol)
   Genes: MAGs_co_1366_fna43_10146_10916
   KEGG R06411; MetaNetX MNXR110228

14. trans-2-Methyl-5-isopropylhexa-2,5-dienoyl-CoA hydro-lyase, EC 4.2.1.17
   H2O + trans-2-Methyl-5-isopropylhexa-2,5-dienoyl-CoA <-> 3-Hydroxy-2,6-dimethyl-5-methylene-heptanoyl-CoA  (cytosol)
   Genes: MAGs_co_1366_fna43_10146_10916
   KEGG R06412; MetaNetX MNXR110229

15. (3S)-3-hydroxyacyl-CoA hydro-lyase, EC 4.2.1.17
   H2O + 5-Carboxy-2-pentenoyl-CoA <-> H+ + (3S)-3-Hydroxyadipyl-CoA  (cytosol)
   Genes: MAGs_co_1366_fna43_10146_10916
   MetaNetX MNXR110666

16. (3S)-3-Hydroxyacyl-CoA hydro-lyase, EC 4.2.1.17
   (S)-3-Hydroxyacyl-CoA <-> H2O + trans-2-Enoyl-CoA  (cytosol)
   Genes: MAGs_co_1366_fna43_10146_10916
   KEGG R02685; MetaNetX MNXR107667

17. (3R)-3-Hydroxyacyl-CoA hydro-lyase, EC 4.2.1.17
   (R)-3-Hydroxyacyl-CoA <-> H2O + cis-2,3-Dehydroacyl-CoA  (cytosol)
   Genes: MAGs_co_1366_fna43_10146_10916
   KEGG R03224; MetaNetX MNXR108030

18. rxn07679, EC 4.2.1.17
   3-Hydroxy-OPC8-CoA <-> H2O + trans-2-Enoyl-OPC8-CoA  (cytosol)
   Genes: MAGs_co_1366_fna43_10146_10916
   KEGG R07889; MetaNetX MNXR111472

19. rxn07683, EC 4.2.1.17
   3-Hydroxy-OPC6-CoA <-> H2O + trans-2-Enoyl-OPC6-CoA  (cytosol)
   Genes: MAGs_co_1366_fna43_10146_10916
   KEGG R07893; MetaNetX MNXR111476

20. rxn07687, EC 4.2.1.17
   3-Hydroxy-OPC4-CoA <-> H2O + trans-2-Enoyl-OPC4-CoA  (cytosol)
   Genes: MAGs_co_1366_fna43_10146_10916
   KEGG R07897; MetaNetX MNXR111480

21. 3-hydroxy-5-methylhex-4-enoyl-CoA hydro-lyase, EC 4.2.1.17
   H2O + (2E)-5-Methylhexa-2,4-dienoyl-CoA <-> 3-Hydroxy-5-methylhex-4-enoyl-CoA  (cytosol)
   Genes: MAGs_co_1366_fna43_10146_10916
   KEGG R08093; MetaNetX MNXR111672

22. 3-hydroxyacyl-CoA dehydratase (3-hydroxyoctadecanoyl-CoA), EC 4.2.1.17
   (S)-3-Hydroxyoctadecanoyl-CoA <-> H2O + (2E)-Octadecenoyl-CoA  (cytosol)
   Genes: MAGs_co_1366_fna43_10146_10916

23. Enoyl-CoA hydratase, EC 4.2.1.17
   H2O + H+ + Methacrylyl-CoA <-> 3-Hydroxyisobutyryl-CoA  (cytosol)
   Genes: MAGs_co_1366_fna43_10146_10916

Genes: MAGs_co_1366_fna6_19329_18328, MAGs_co_1366_fna43_10146_10916